A KEGG organism pathway
Organism: Bacillus sp. 1NLA3E (Prokaryotes > Bacteria > Bacilli > Bacillus) (part 7 of 9)
Projected from a reference pathway through KEGG orthologs, so not all of it need apply to this organism.

Further reactions:
  Pyruvate <=> (R)-Lactate. (R)-Lactate + 2 Ferricytochrome c <=> Pyruvate + 2 Ferrocytochrome c + 2 H+ (R00197, EC 1.1.2.4). Catalysed by D-lactate dehydrogenase (cytochrome): B1NLA3E_01435.
  Acetyl phosphate <=> Acetate. Acetyl phosphate + H2O <=> Acetate + Orthophosphate (R00317, EC 3.6.1.7). Catalysed by acylphosphatase: B1NLA3E_02260.
  Pyruvate <=> Acetyl-CoA. Acetyl-CoA + Formate <=> CoA + Pyruvate (R00212, EC 2.3.1.54). Catalysed by formate C-acetyltransferase: B1NLA3E_07140, B1NLA3E_12870.
  Pyruvate <=> (S)-Lactate. (S)-Lactate + NAD+ <=> Pyruvate + NADH + H+ (R00703, EC 1.1.1.27). Catalysed by L-lactate dehydrogenase: B1NLA3E_01485, B1NLA3E_15870.
  Pyruvate <=> (R)-Lactate. (R)-Lactate + NAD+ <=> Pyruvate + NADH + H+ (R00704, EC 1.1.1.28). Catalysed by D-lactate dehydrogenase (quinone): B1NLA3E_07100.
  Pyruvate <=> L-Cysteine. L-Cysteine + H2O <=> Hydrogen sulfide + Pyruvate + Ammonia (R00782, EC 4.4.1.1, 4.4.1.13). Catalysed by cysteine-S-conjugate beta-lyase: B1NLA3E_12930, B1NLA3E_19185; cysteine-S-conjugate beta-lyase: B1NLA3E_18545, B1NLA3E_19195; cystathionine gamma-lyase / homocysteine desulfhydrase: B1NLA3E_16320.
  L-Cystine <=> Thiocysteine. L-Cystine + H2O <=> Pyruvate + Ammonia + Thiocysteine (R02408, EC 4.4.1.1, 4.4.1.13). Catalysed by cysteine-S-conjugate beta-lyase: B1NLA3E_12930, B1NLA3E_19185; cysteine-S-conjugate beta-lyase: B1NLA3E_18545, B1NLA3E_19195; cystathionine gamma-lyase / homocysteine desulfhydrase: B1NLA3E_16320.
  L-Cysteate <=> 3-Sulfopyruvate. L-Cysteate + 2-Oxoglutarate <=> 3-Sulfopyruvate + L-Glutamate (R02433, EC 2.6.1.1). Catalysed by aspartate aminotransferase: B1NLA3E_14650.
  Pyruvate <=> D-Alanine. D-Alanine + 2-Oxoglutarate <=> Pyruvate + D-Glutamate (R01148, EC 2.6.1.21). Catalysed by D-alanine transaminase: B1NLA3E_17535.
  D-Alanine <=> D-Alanyl-D-alanine. ATP + 2 D-Alanine <=> ADP + Orthophosphate + D-Alanyl-D-alanine (R01150, EC 6.3.2.4). Catalysed by D-alanine-D-alanine ligase: ddl (B1NLA3E_00885).
  Pyruvate <=> D-Alanine. D-Amino acid + Pyruvate <=> 2-Oxo acid + D-Alanine (R01344, EC 2.6.1.21). Catalysed by D-alanine transaminase: B1NLA3E_17535.
  D-Cysteine <=> Pyruvate. D-Cysteine + H2O <=> Hydrogen sulfide + Ammonia + Pyruvate (R01874, EC 4.4.1.15). Catalysed by D-cysteine desulfhydrase: B1NLA3E_19190.
  3-Sulfinylpyruvate <=> 3-Sulfino-L-alanine. 3-Sulfino-L-alanine + 2-Oxoglutarate <=> 3-Sulfinylpyruvate + L-Glutamate (R02619, EC 2.6.1.1). Catalysed by aspartate aminotransferase: B1NLA3E_14650.
  L-Cysteine + [Enzyme]-cysteine <=> [Enzyme]-S-sulfanylcysteine. [Enzyme]-cysteine + L-Cysteine <=> [Enzyme]-S-sulfanylcysteine + L-Alanine (R07460, EC 2.8.1.7). Catalysed by cysteine desulfurase: B1NLA3E_11140, B1NLA3E_12515, B1NLA3E_16450, B1NLA3E_17345.
  Taurine <=> Sulfoacetaldehyde. Taurine + Pyruvate <=> Sulfoacetaldehyde + L-Alanine (R05652, EC 2.6.1.77). Catalysed by taurine-pyruvate aminotransferase: B1NLA3E_11150.
  Pyruvate <=> (R)-Lactate. (R)-Lactate + Quinone <=> Pyruvate + Hydroquinone (R11591, EC 1.1.5.12). Catalysed by D-lactate dehydrogenase (quinone): B1NLA3E_07100.
  Pyruvate <=> (R)-Lactate. (R)-Lactate + 2 NAD+ + 2 Reduced ferredoxin <=> Pyruvate + 2 NADH + 2 Oxidized ferredoxin (R13049, EC 1.1.1.436). Catalysed by lactate dehydrogenase (NAD+,ferredoxin) subunit LctC: B1NLA3E_01445; lactate dehydrogenase (NAD+,ferredoxin) subunit LctB: B1NLA3E_01440.
  Pyruvate <=> (S)-Lactate. (S)-Lactate + 2 NAD+ + 2 Reduced ferredoxin <=> Pyruvate + 2 NADH + 2 Oxidized ferredoxin (R13050, EC 1.1.1.436). Catalysed by lactate dehydrogenase (NAD+,ferredoxin) subunit LctC: B1NLA3E_01445; lactate dehydrogenase (NAD+,ferredoxin) subunit LctB: B1NLA3E_01440.
  Mercaptopyruvate <=> L-Cysteine. L-Cysteine + 2-Oxoglutarate <=> Mercaptopyruvate + Glutamate (R00896, EC 2.6.1.1). Catalysed by aspartate aminotransferase: B1NLA3E_14650.
  Phosphoenolpyruvate <=> Pyruvate. Nucleoside triphosphate + Pyruvate <=> NDP + Phosphoenolpyruvate (R02320, EC 2.7.1.40). Catalysed by pyruvate kinase: B1NLA3E_03470, B1NLA3E_17175.
  Oxaloacetate <=> L-Aspartate. L-Aspartate + H2O + Oxygen <=> Oxaloacetate + Ammonia + Hydrogen peroxide (R00357, EC 1.4.3.16, 1.4.3.2). Catalysed by L-aspartate oxidase: B1NLA3E_12510; L-amino-acid oxidase: B1NLA3E_08980.
  L-Threonine O-3-phosphate <=> D-1-Aminopropan-2-ol O-phosphate. L-Threonine O-3-phosphate <=> D-1-Aminopropan-2-ol O-phosphate + CO2 (R06530, EC 4.1.1.81). Catalysed by threonine-phosphate decarboxylase: B1NLA3E_01960.
  Glyoxylate <=> Glycolate. Glycolate + NAD+ <=> Glyoxylate + NADH + H+ (R00717, EC 1.1.1.26). Catalysed by glyoxylate reductase: B1NLA3E_18670.
  2-Oxoglutarate <=> Succinyl-CoA. 2-Oxoglutarate + CoA + NAD+ <=> Succinyl-CoA + CO2 + NADH + H+ (R08549, EC 1.2.1.105). Catalysed by dihydrolipoyl dehydrogenase: B1NLA3E_05740, acoL, B1NLA3E_15380.
  D-Glutamate <=> D-Glutamine. D-Glutamine + H2O <=> D-Glutamate + Ammonia (R01579, EC 3.5.1.2). Catalysed by phosphoribosylformylglycinamidine synthase subunit PurQ / glutaminase: B1NLA3E_01565.
  5'-Methylthioadenosine <=> 5'-S-Methyl-5'-thioinosine. 5'-Methylthioadenosine + H2O <=> 5'-S-Methyl-5'-thioinosine + Ammonia (R09660, EC 3.5.4.31). Catalysed by 5-methylthioadenosine/S-adenosylhomocysteine deaminase: B1NLA3E_12640.
  2-Hydroxy-2,4-pentadienoate <=> 2-Hydroxy-6-oxoocta-2,4,7-trienoate. 2-Hydroxy-6-oxoocta-2,4,7-trienoate + H2O <=> 2-Hydroxy-2,4-pentadienoate + Acrylic acid (R05362, EC 3.7.1.9). Catalysed by 2-hydroxymuconate-semialdehyde hydrolase: B1NLA3E_01490, B1NLA3E_14010.
  2-Hydroxy-6-oxoocta-2,4,7-trienoate <=> 3-Vinylcatechol. 3-Vinylcatechol + Oxygen <=> 2-Hydroxy-6-oxoocta-2,4,7-trienoate (R05404, EC 1.13.11.2). Catalysed by catechol 2,3-dioxygenase: B1NLA3E_08420, B1NLA3E_09260.
  2-Methylpropanoyl-CoA <=> 2-Methylprop-2-enoyl-CoA. 2-Methylpropanoyl-CoA + Acceptor <=> 2-Methylprop-2-enoyl-CoA + Reduced acceptor (R02661, EC 1.3.8.1). Catalysed by butyryl-CoA dehydrogenase: B1NLA3E_21650.
  (S)-3-Hydroxyisobutyrate <=> (S)-Methylmalonate semialdehyde. (S)-3-Hydroxyisobutyrate + NAD+ <=> (S)-Methylmalonate semialdehyde + NADH + H+ (R05066, EC 1.1.1.31). Catalysed by 3-hydroxyisobutyrate dehydrogenase: B1NLA3E_12480.
  (S)-Methylmalonate semialdehyde <=> Propanoyl-CoA. (S)-Methylmalonate semialdehyde + CoA + NAD+ <=> Propanoyl-CoA + CO2 + NADH + H+ (R00935, EC 1.2.1.27). Catalysed by malonate-semialdehyde dehydrogenase (acetylating) / methylmalonate-semialdehyde dehydrogenase: B1NLA3E_11155, B1NLA3E_17930.
  2-Methylpropanoyl-CoA <=> [Dihydrolipoyllysine-residue (2-methylpropanoyl)transferase] S-(2-methylpropanoyl)dihydrolipoyllysine. 2-Methylpropanoyl-CoA + Enzyme N6-(dihydrolipoyl)lysine <=> CoA + [Dihydrolipoyllysine-residue (2-methylpropanoyl)transferase] S-(2-methylpropanoyl)dihydrolipoyllysine (R02662, EC 2.3.1.168). Catalysed by 2-oxoisovalerate dehydrogenase E2 component (dihydrolipoyl transacylase): B1NLA3E_15365.
  D-Phenylalanine <=> Phenylpyruvate. D-Phenylalanine + 2-Oxoglutarate <=> Phenylpyruvate + D-Glutamate (R01582, EC 2.6.1.21). Catalysed by D-alanine transaminase: B1NLA3E_17535.
  L-Phenylalanine <=> Phenylpyruvate. L-Phenylalanine + H2O + Oxygen <=> Phenylpyruvate + Ammonia + Hydrogen peroxide (R00689, EC 1.4.3.2). Catalysed by L-amino-acid oxidase: B1NLA3E_08980.
  4-Hydroxyphenylacetate <=> 3,4-Dihydroxyphenylacetate. 4-Hydroxyphenylacetate + Oxygen + NADH + H+ <=> 3,4-Dihydroxyphenylacetate + NAD+ + H2O (R02698, EC 1.14.14.9). Catalysed by 4-hydroxyphenylacetate 3-monooxygenase: B1NLA3E_10730, B1NLA3E_17945, B1NLA3E_17950.
  Ferulate <=> Feruloyl-CoA. Ferulate + CoA + ATP <=> Feruloyl-CoA + Products of ATP breakdown (R05744, EC 6.2.1.34). Catalysed by trans-feruloyl-CoA synthase: B1NLA3E_04260.
  Itaconate <=> Itaconyl-CoA. ATP + Itaconate + CoA <=> ADP + Orthophosphate + Itaconyl-CoA (R02404, EC 6.2.1.5). Catalysed by succinyl-CoA synthetase alpha subunit: B1NLA3E_06525; succinyl-CoA synthetase beta subunit: sucC.
  Glycerone phosphate <=> Methylglyoxal. Glycerone phosphate <=> Methylglyoxal + Orthophosphate (R01016, EC 4.2.3.3). Catalysed by methylglyoxal synthase: mgsA (B1NLA3E_14700).
  GTP <=> Guanosine 3'-diphosphate 5'-triphosphate. ATP + GTP <=> AMP + Guanosine 3'-diphosphate 5'-triphosphate (R00429, EC 2.7.6.5). Catalysed by GTP diphosphokinase / guanosine-3',5'-bis(diphosphate) 3'-diphosphatase: B1NLA3E_16510; GTP pyrophosphokinase: B1NLA3E_04855.
  Guanosine 3'-diphosphate 5'-triphosphate <=> Guanosine 3',5'-bis(diphosphate). Guanosine 3'-diphosphate 5'-triphosphate + H2O <=> Guanosine 3',5'-bis(diphosphate) + Orthophosphate (R03409, EC 3.6.1.11, 3.6.1.40). Catalysed by exopolyphosphatase / guanosine-5'-triphosphate,3'-diphosphate pyrophosphatase: B1NLA3E_11905.
  Guanosine 3',5'-bis(diphosphate) <=> GDP. Guanosine 3',5'-bis(diphosphate) + H2O <=> GDP + Diphosphate (R00336, EC 3.1.7.2). Catalysed by GTP diphosphokinase / guanosine-3',5'-bis(diphosphate) 3'-diphosphatase: B1NLA3E_16510.
  GDP <=> GTP. GTP + Pyruvate <=> GDP + Phosphoenolpyruvate (R00430, EC 2.7.1.40). Catalysed by pyruvate kinase: B1NLA3E_03470, B1NLA3E_17175.
  Guanine <=> GMP. GMP + Diphosphate <=> Guanine + 5-Phospho-alpha-D-ribose 1-diphosphate (R01229, EC 2.4.2.22, 2.4.2.8). Catalysed by hypoxanthine phosphoribosyltransferase: B1NLA3E_00320; xanthine phosphoribosyltransferase: B1NLA3E_14505.
  Xanthine <=> Xanthosine 5'-phosphate. Xanthosine 5'-phosphate + Diphosphate <=> Xanthine + 5-Phospho-alpha-D-ribose 1-diphosphate (R02142, EC 2.4.2.22, 2.4.2.8). Catalysed by hypoxanthine phosphoribosyltransferase: B1NLA3E_00320; xanthine phosphoribosyltransferase: B1NLA3E_14505.
  Xanthosine 5'-phosphate <=> Xanthosine. Xanthosine 5'-phosphate + H2O <=> Xanthosine + Orthophosphate (R02719, EC 3.1.3.5). Catalysed by 5'-nucleotidase: B1NLA3E_09110; 5'/3'-nucleotidase: B1NLA3E_01470.
  Xanthosine <=> Xanthine. Xanthosine + Orthophosphate <=> Xanthine + alpha-D-Ribose 1-phosphate (R02297, EC 2.4.2.1). Catalysed by purine-nucleoside phosphorylase: B1NLA3E_15155; purine-nucleoside phosphorylase: deoD; purine/pyrimidine-nucleoside phosphorylase: B1NLA3E_10465.
  dGTP <=> dGMP. dGTP + H2O <=> dGMP + Diphosphate (R01855, EC 3.6.1.-). Catalysed by XTP/dITP diphosphohydrolase: B1NLA3E_16905.
  Deoxyguanosine <=> dGMP. ATP + Deoxyguanosine <=> ADP + dGMP (R01967, EC 2.7.1.113). Catalysed by deoxyguanosine kinase: B1NLA3E_00075.
  Deoxyguanosine <=> dGMP. dGMP + H2O <=> Deoxyguanosine + Orthophosphate (R01968, EC 3.1.3.5). Catalysed by 5'-nucleotidase: B1NLA3E_09110; 5'/3'-nucleotidase: B1NLA3E_01470.
  Deoxyguanosine <=> Guanine. Deoxyguanosine + Orthophosphate <=> Guanine + 2-Deoxy-D-ribose 1-phosphate (R01969, EC 2.4.2.1). Catalysed by purine-nucleoside phosphorylase: B1NLA3E_15155; purine-nucleoside phosphorylase: deoD.
  GTP <=> dGTP. GTP + Formate <=> dGTP + CO2 + H2O (R11633, EC 1.1.98.6). Catalysed by ribonucleoside-triphosphate reductase (formate): B1NLA3E_02815.
  Dihydrofolate <=> Folate. Dihydrofolate + NAD+ <=> Folate + NADH + H+ (R02235, EC 1.5.1.3). Catalysed by dihydrofolate reductase: B1NLA3E_14230.
  Folate <=> Tetrahydrofolate. Tetrahydrofolate + 2 NAD+ <=> Folate + 2 NADH + 2 H+ (R00937, EC 1.5.1.3). Catalysed by dihydrofolate reductase: B1NLA3E_14230.
  Tetrahydrofolate <=> 10-Formyltetrahydrofolate. 10-Formyltetrahydrofolate + H2O <=> Formate + Tetrahydrofolate (R00944, EC 3.5.1.10). Catalysed by formyltetrahydrofolate deformylase: purU (B1NLA3E_21920).
  Folinic acid <=> 5,10-Methenyltetrahydrofolate. ATP + Folinic acid + H+ <=> ADP + Orthophosphate + 5,10-Methenyltetrahydrofolate (R02301, EC 6.3.3.2). Catalysed by 5-formyltetrahydrofolate cyclo-ligase: B1NLA3E_15880.
  Tetrahydrofolate <=> 10-Formyltetrahydrofolate. L-Methionyl-tRNA + 10-Formyltetrahydrofolate <=> Tetrahydrofolate + N-Formylmethionyl-tRNA (R03940, EC 2.1.2.9). Catalysed by methionyl-tRNA formyltransferase: B1NLA3E_06325.
  Tetrahydrofolate <=> 5,10-Methenyltetrahydrofolate. 5'-Phosphoribosylglycinamide + 5,10-Methenyltetrahydrofolate + H2O <=> 5'-Phosphoribosyl-N-formylglycinamide + Tetrahydrofolate (R04326, EC 2.1.2.2). Catalysed by phosphoribosylglycinamide formyltransferase 1: purN.
  Folate <=> Tetrahydrofolate. Tetrahydrofolate + 2 NADP+ <=> Folate + 2 NADPH + 2 H+ (R00940, EC 1.5.1.3). Catalysed by dihydrofolate reductase: B1NLA3E_14230.
  Dihydrofolate <=> Folate. Dihydrofolate + NADP+ <=> Folate + NADPH + H+ (R02236, EC 1.5.1.3). Catalysed by dihydrofolate reductase: B1NLA3E_14230.
  L-Methionine <=> 4-Methylthio-2-oxobutanoic acid. L-Methionine + H2O + Oxygen <=> 4-Methylthio-2-oxobutanoic acid + Ammonia + Hydrogen peroxide (R00648, EC 1.4.3.2). Catalysed by L-amino-acid oxidase: B1NLA3E_08980.
  L-Methionine <=> Methanethiol. O-Acetyl-L-homoserine + Methanethiol <=> L-Methionine + Acetate (R00651, EC 2.5.1.49). Catalysed by O-acetylhomoserine (thiol)-lyase: B1NLA3E_09670, B1NLA3E_18775.
  P1,P4-Bis(5'-adenosyl)tetraphosphate <=> ADP. P1,P4-Bis(5'-adenosyl)tetraphosphate + H2O <=> 2 ADP (R00125, EC 3.6.1.41). Catalysed by bis(5'-nucleosyl)-tetraphosphatase (symmetrical): B1NLA3E_16265.
  Adenosine <=> Adenine. Adenosine + Orthophosphate <=> Adenine + alpha-D-Ribose 1-phosphate (R01561, EC 2.4.2.1). Catalysed by purine-nucleoside phosphorylase: B1NLA3E_15155; purine-nucleoside phosphorylase: deoD; purine-nucleoside/S-methyl-5'-thioadenosine phosphorylase / adenosine deaminase: B1NLA3E_06175; purine/pyrimidine-nucleoside phosphorylase: B1NLA3E_10465.
  AMP <=> Adenine. AMP + Diphosphate <=> Adenine + 5-Phospho-alpha-D-ribose 1-diphosphate (R00190, EC 2.4.2.7). Catalysed by adenine phosphoribosyltransferase: B1NLA3E_16515.
  dATP <=> dADP. dATP + Pyruvate <=> dADP + Phosphoenolpyruvate (R01138, EC 2.7.1.40). Catalysed by pyruvate kinase: B1NLA3E_03470, B1NLA3E_17175.
  dADP <=> dAMP. ATP + dAMP <=> ADP + dADP (R01547, EC 2.7.4.3). Catalysed by adenylate kinase: adk.
  dAMP <=> Deoxyadenosine. dAMP + H2O <=> Deoxyadenosine + Orthophosphate (R02088, EC 3.1.3.5). Catalysed by 5'-nucleotidase: B1NLA3E_09110; 5'/3'-nucleotidase: B1NLA3E_01470.
  Deoxyadenosine <=> Adenine. Deoxyadenosine + Orthophosphate <=> Adenine + 2-Deoxy-D-ribose 1-phosphate (R02557, EC 2.4.2.1). Catalysed by purine-nucleoside phosphorylase: B1NLA3E_15155; purine-nucleoside phosphorylase: deoD.
  dAMP <=> Deoxyadenosine. ATP + Deoxyadenosine <=> ADP + dAMP (R02089, EC 2.7.1.76). Catalysed by deoxyadenosine/deoxycytidine kinase: B1NLA3E_00070.
  ATP <=> dATP. ATP + Formate <=> dATP + CO2 + H2O (R11634, EC 1.1.98.6). Catalysed by ribonucleoside-triphosphate reductase (formate): B1NLA3E_02815.
  Sulfite <=> Sulfate. Sulfite + Oxygen + H2O <=> Sulfate + Hydrogen peroxide (R00533, EC 1.8.3.1). Catalysed by sulfite oxidase: B1NLA3E_05350.
  Dimethyl sulfone <=> Methanesulfonic acid. Dimethyl sulfone + 2 Reduced FMN + 2 Oxygen <=> Methanesulfonic acid + Formaldehyde + 2 FMN + 2 H2O (R10203, EC 1.14.14.35). Catalysed by dimethylsulfone monooxygenase: B1NLA3E_08680, B1NLA3E_09655, B1NLA3E_17935.
  Methanesulfonic acid <=> Sulfite. Methanesulfonic acid + Reduced FMN + Oxygen <=> FMN + Sulfite + H2O + Formaldehyde (R10206, EC 1.14.14.34, 1.14.14.5). Catalysed by FMN reductase: B1NLA3E_07860; alkanesulfonate monooxygenase: B1NLA3E_07865, B1NLA3E_17940, B1NLA3E_19085.
  Cob(I)yrinate a,c diamide <=> Adenosyl cobyrinate a,c diamide. Cob(I)yrinate a,c diamide + ATP <=> Adenosyl cobyrinate a,c diamide + Triphosphate (R05220, EC 2.5.1.17). Catalysed by cob(I)alamin adenosyltransferase: B1NLA3E_03445; cob(I)alamin adenosyltransferase: B1NLA3E_01955.
  1-(5'-Phosphoribosyl)-5-amino-4-imidazolecarboxamide <=> 5-Amino-4-imidazolecarboxyamide. 1-(5'-Phosphoribosyl)-5-amino-4-imidazolecarboxamide + Diphosphate <=> 5-Amino-4-imidazolecarboxyamide + 5-Phospho-alpha-D-ribose 1-diphosphate (R04378, EC 2.4.2.7). Catalysed by adenine phosphoribosyltransferase: B1NLA3E_16515.
  Hypoxanthine <=> Adenine. Adenine + H2O <=> Hypoxanthine + Ammonia (R01244, EC 3.5.4.2). Catalysed by adenine deaminase: B1NLA3E_01605, B1NLA3E_12645.
  Hypoxanthine <=> Deoxyinosine. Deoxyinosine + Orthophosphate <=> Hypoxanthine + 2-Deoxy-D-ribose 1-phosphate (R02748, EC 2.4.2.1). Catalysed by purine-nucleoside phosphorylase: B1NLA3E_15155; purine-nucleoside phosphorylase: deoD.
  IMP <=> Hypoxanthine. IMP + Diphosphate <=> Hypoxanthine + 5-Phospho-alpha-D-ribose 1-diphosphate (R01132, EC 2.4.2.8). Catalysed by hypoxanthine phosphoribosyltransferase: B1NLA3E_00320.
  IMP <=> GMP. IMP + Ammonia + NADP+ <=> GMP + NADPH + H+ (R01134, EC 1.7.1.7). Catalysed by GMP reductase: B1NLA3E_09850.
  Dimethylallyl diphosphate <=> tRNA containing 6-isopentenyladenosine. Dimethylallyl diphosphate + tRNA adenine <=> Diphosphate + tRNA containing 6-isopentenyladenosine (R01122, EC 2.5.1.75). Catalysed by tRNA dimethylallyltransferase: miaA (B1NLA3E_06885).
  3-Methyl-2-oxobutanoic acid <=> L-Valine. L-Valine + H2O + NAD+ <=> 3-Methyl-2-oxobutanoic acid + Ammonia + NADH + H+ (R01434, EC 1.4.1.9). Catalysed by leucine dehydrogenase: B1NLA3E_15390.
  3-Methyl-2-oxobutanoic acid <=> [Dihydrolipoyllysine-residue (2-methylpropanoyl)transferase] S-(2-methylpropanoyl)dihydrolipoyllysine. 3-Methyl-2-oxobutanoic acid + Enzyme N6-(lipoyl)lysine <=> [Dihydrolipoyllysine-residue (2-methylpropanoyl)transferase] S-(2-methylpropanoyl)dihydrolipoyllysine + CO2 (R01701, EC 1.2.4.4). Catalysed by 2-oxoisovalerate dehydrogenase E1 component subunit alpha: B1NLA3E_15375; 2-oxoisovalerate dehydrogenase E1 component subunit beta: B1NLA3E_15370.
  2-Oxobutanoate <=> Propanoyl-CoA. 2 Oxidized ferredoxin + 2-Oxobutanoate + CoA <=> 2 Reduced ferredoxin + Propanoyl-CoA + CO2 + 2 H+ (R01199, EC 1.2.7.1). Catalysed by pyruvate ferredoxin oxidoreductase alpha subunit: B1NLA3E_05260; pyruvate ferredoxin oxidoreductase gamma subunit: B1NLA3E_05255.
  2-Oxobutanoate <=> Propanoyl-CoA. 2-Oxobutanoate + CoA <=> Propanoyl-CoA + Formate (R06987, EC 2.3.1.54). Catalysed by formate C-acetyltransferase: B1NLA3E_07140, B1NLA3E_12870.
  2-Oxobutanoate <=> 2-(alpha-Hydroxypropyl)thiamine diphosphate. 2-Oxobutanoate + Thiamin diphosphate <=> 2-(alpha-Hydroxypropyl)thiamine diphosphate + CO2 (R10996, EC 1.2.4.4). Catalysed by 2-oxoisovalerate dehydrogenase E1 component subunit alpha: B1NLA3E_15375; 2-oxoisovalerate dehydrogenase E1 component subunit beta: B1NLA3E_15370.
  2-(alpha-Hydroxypropyl)thiamine diphosphate <=> Enzyme N6-(S-propyldihydrolipoyl)lysine. 2-(alpha-Hydroxypropyl)thiamine diphosphate + Enzyme N6-(lipoyl)lysine <=> Enzyme N6-(S-propyldihydrolipoyl)lysine + Thiamin diphosphate (R10997, EC 1.2.4.4). Catalysed by 2-oxoisovalerate dehydrogenase E1 component subunit alpha: B1NLA3E_15375; 2-oxoisovalerate dehydrogenase E1 component subunit beta: B1NLA3E_15370.
  (S)-3-Methyl-2-oxopentanoic acid <=> L-Isoleucine. L-Isoleucine + NAD+ + H2O <=> (S)-3-Methyl-2-oxopentanoic acid + Ammonia + NADH + H+ (R02196, EC 1.4.1.9). Catalysed by leucine dehydrogenase: B1NLA3E_15390.
  (S)-3-Methyl-2-oxopentanoic acid <=> [Dihydrolipoyllysine-residue (2-methylpropanoyl)transferase] S-(2-methylbutanoyl)dihydrolipoyllysine. (S)-3-Methyl-2-oxopentanoic acid + Enzyme N6-(lipoyl)lysine <=> [Dihydrolipoyllysine-residue (2-methylpropanoyl)transferase] S-(2-methylbutanoyl)dihydrolipoyllysine + CO2 (R04225, EC 1.2.4.4). Catalysed by 2-oxoisovalerate dehydrogenase E1 component subunit alpha: B1NLA3E_15375; 2-oxoisovalerate dehydrogenase E1 component subunit beta: B1NLA3E_15370.
  (S)-2-Methylbutanoyl-CoA <=> [Dihydrolipoyllysine-residue (2-methylpropanoyl)transferase] S-(2-methylbutanoyl)dihydrolipoyllysine. (S)-2-Methylbutanoyl-CoA + Enzyme N6-(dihydrolipoyl)lysine <=> CoA + [Dihydrolipoyllysine-residue (2-methylpropanoyl)transferase] S-(2-methylbutanoyl)dihydrolipoyllysine (R03174, EC 2.3.1.168). Catalysed by 2-oxoisovalerate dehydrogenase E2 component (dihydrolipoyl transacylase): B1NLA3E_15365.
  D-Fructose <=> D-Fructose 6-phosphate. ATP + D-Fructose <=> ADP + D-Fructose 6-phosphate (R00760, EC 2.7.1.4). Catalysed by fructokinase: B1NLA3E_20235.
  D-Fructose 1-phosphate <=> Glycerone phosphate. D-Fructose 1-phosphate <=> Glycerone phosphate + D-Glyceraldehyde (R02568, EC 4.1.2.13). Catalysed by fructose-bisphosphate aldolase, class II: B1NLA3E_21405, B1NLA3E_21610.
  D-Fructose 1-phosphate <=> D-Fructose 1,6-bisphosphate. ATP + D-Fructose 1-phosphate <=> ADP + D-Fructose 1,6-bisphosphate (R13203, EC 2.7.1.56). Catalysed by 1-phosphofructokinase: B1NLA3E_06835.
  D-Mannose <=> D-Mannose 6-phosphate. Protein N(pi)-phospho-L-histidine + D-Mannose <=> Protein histidine + D-Mannose 6-phosphate (R02630, EC 2.7.1.191). Catalysed by mannose PTS system EIIBCA component: B1NLA3E_08390.
  D-Fructose <=> D-Fructose 1-phosphate. Protein N(pi)-phospho-L-histidine + D-Fructose <=> Protein histidine + D-Fructose 1-phosphate (R03232, EC 2.7.1.202). Catalysed by fructose PTS system EIIBC or EIIC component: B1NLA3E_06840.
  alpha-D-Glucose <=> beta-D-Glucose (R01602, EC 5.1.3.3). Catalysed by aldose 1-epimerase: B1NLA3E_11050.
  beta-D-Glucose <=> beta-D-Glucose 6-phosphate. ATP + beta-D-Glucose <=> ADP + beta-D-Glucose 6-phosphate (R01600, EC 2.7.1.2). Catalysed by glucokinase: B1NLA3E_15835.
  alpha-D-Glucose 6-phosphate <=> alpha-D-Glucose. Protein N(pi)-phospho-L-histidine + D-Glucose <=> Protein histidine + alpha-D-Glucose 6-phosphate (R02738, EC 2.7.1.199). Catalysed by glucose PTS system EIICBA or EIICB component: B1NLA3E_01530.
  CTP <=> CMP. CTP + H2O <=> CMP + Diphosphate (R00515, EC 3.6.1.-). Catalysed by nucleoside triphosphate pyrophosphatase: B1NLA3E_16690.
  CMP <=> Cytidine. CMP + H2O <=> Cytidine + Orthophosphate (R00511, EC 3.1.3.5). Catalysed by 5'-nucleotidase: B1NLA3E_09110; 5'/3'-nucleotidase: B1NLA3E_01470.
  Cytidine <=> Uridine. Cytidine + H2O <=> Uridine + Ammonia (R01878, EC 3.5.4.5). Catalysed by cytidine deaminase: B1NLA3E_16080.
  Cytidine <=> Cytosine. Cytidine + Orthophosphate <=> Cytosine + alpha-D-Ribose 1-phosphate (R02296, EC 2.4.2.2). Catalysed by pyrimidine-nucleoside phosphorylase: B1NLA3E_15150; purine/pyrimidine-nucleoside phosphorylase: B1NLA3E_10465.
  CMP <=> Cytidine. ATP + Cytidine <=> ADP + CMP (R00513, EC 2.7.1.48). Catalysed by uridine kinase: B1NLA3E_16355.
  CMP <=> Cytidine. UTP + Cytidine <=> UDP + CMP (R00516). Catalysed by uridine kinase: B1NLA3E_16355.
  CMP <=> Cytidine. GTP + Cytidine <=> GDP + CMP (R00517, EC 2.7.1.48). Catalysed by uridine kinase: B1NLA3E_16355.
  CMP <=> Cytidine. dATP + Cytidine <=> dADP + CMP (R01548). Catalysed by uridine kinase: B1NLA3E_16355.
  CMP <=> Cytidine. dGTP + Cytidine <=> dGDP + CMP (R02091). Catalysed by uridine kinase: B1NLA3E_16355.
  CMP <=> Cytidine. dCTP + Cytidine <=> dCDP + CMP (R02371). Catalysed by uridine kinase: B1NLA3E_16355.
  CMP <=> Cytidine. dUTP + Cytidine <=> dUDP + CMP (R02372). Catalysed by uridine kinase: B1NLA3E_16355.
  CDP <=> CMP. ATP + CMP <=> ADP + CDP (R00512, EC 2.7.4.25). Catalysed by CMP/dCMP kinase: cmk (B1NLA3E_14890).
  dUDP <=> dUMP. ATP + dUMP <=> ADP + dUDP (R02098, EC 2.7.4.9). Catalysed by dTMP kinase: tmk.
  dUMP <=> dCMP. dCMP + H2O <=> dUMP + Ammonia (R01663, EC 3.5.4.12). Catalysed by dCMP deaminase: B1NLA3E_16240.
  dUTP <=> UTP. UTP + Formate <=> dUTP + CO2 + H2O (R11635, EC 1.1.98.6). Catalysed by ribonucleoside-triphosphate reductase (formate): B1NLA3E_02815.
  CTP <=> dCTP. CTP + Formate <=> dCTP + CO2 + H2O (R11636, EC 1.1.98.6). Catalysed by ribonucleoside-triphosphate reductase (formate): B1NLA3E_02815.
  L-Lysine <=> (3S)-3,6-Diaminohexanoate (R00461, EC 5.4.3.2). Catalysed by lysine 2,3-aminomutase: B1NLA3E_14055.
  5-Aminopentanoate <=> D-Proline (R02825, EC 1.21.4.1). Catalysed by D-proline reductase (dithiol) PrdB: B1NLA3E_03255.
  Glutaryl-CoA <=> Glutaconyl-1-CoA. Glutaryl-CoA + Acceptor <=> Glutaconyl-1-CoA + Reduced acceptor (R05579, EC 1.3.99.32). Catalysed by glutaryl-CoA dehydrogenase (non-decarboxylating): B1NLA3E_10900.
  D-Lysine <=> 6-Amino-2-oxohexanoate. D-Lysine + 2-Oxo acid <=> 6-Amino-2-oxohexanoate + D-Amino acid (R02851, EC 2.6.1.21). Catalysed by D-alanine transaminase: B1NLA3E_17535.
  Cadaverine <=> 5-Aminopentanal. Cadaverine + H2O + Oxygen <=> 5-Aminopentanal + Ammonia + Hydrogen peroxide (R06740, EC 1.4.3.21). Catalysed by primary-amine oxidase: tynA (B1NLA3E_18970).
  L-Serine <=> Dehydroalanine. L-Serine <=> Dehydroalanine + H2O (R00590, EC 4.3.1.17). Catalysed by L-serine dehydratase: B1NLA3E_06385, B1NLA3E_06390.
  L-Serine <=> 5,10-Methylenetetrahydromethanopterin. L-Serine + 5,6,7,8-Tetrahydromethanopterin <=> 5,10-Methylenetetrahydromethanopterin + Glycine + H2O (R09099, EC 2.1.2.1). Catalysed by glycine hydroxymethyltransferase: glyA.
  D-Glycerate <=> 2-Hydroxy-3-oxopropanoate. D-Glycerate + NAD+ <=> 2-Hydroxy-3-oxopropanoate + NADH + H+ (R01745, EC 1.1.1.60). Catalysed by 2-hydroxy-3-oxopropionate reductase: garR (B1NLA3E_04060).
  D-Glycerate <=> 2-Hydroxy-3-oxopropanoate. D-Glycerate + NADP+ <=> 2-Hydroxy-3-oxopropanoate + NADPH + H+ (R01747, EC 1.1.1.60). Catalysed by 2-hydroxy-3-oxopropionate reductase: garR.
  Chitin <=> N-Acetyl-D-glucosamine. Chitin + H2O <=> N-Acetyl-D-glucosamine + Chitin (R01206, EC 3.2.1.14). Catalysed by chitinase: B1NLA3E_02780.
  Chitin <=> Chitobiose. Chitin + H2O <=> Chitobiose + Chitin (R02334, EC 3.2.1.14). Catalysed by chitinase: B1NLA3E_02780.
  Uroporphyrinogen I <=> Coproporphyrinogen I. Uroporphyrinogen I <=> Coproporphyrinogen I + 4 CO2 (R04972, EC 4.1.1.37). Catalysed by uroporphyrinogen decarboxylase: hemE.
  Heme <=> Heme O. Heme + H2O + trans,trans-Farnesyl diphosphate <=> Heme O + Diphosphate (R07411, EC 2.5.1.141). Catalysed by heme o synthase: B1NLA3E_05875.
  Heme O <=> Heme A. Heme O + H2O + 2 Acceptor <=> Heme A + 2 Reduced acceptor (R07412, EC 1.17.99.9). Catalysed by heme a synthase: B1NLA3E_05870.
  Hydroxyproline <=> L-1-Pyrroline-3-hydroxy-5-carboxylate. Hydroxyproline + NAD+ <=> L-1-Pyrroline-3-hydroxy-5-carboxylate + NADH + H+ (R03291, EC 1.5.1.2). Catalysed by pyrroline-5-carboxylate reductase: B1NLA3E_08780, B1NLA3E_15255.
  Hydroxyproline <=> L-1-Pyrroline-3-hydroxy-5-carboxylate. Hydroxyproline + NADP+ <=> L-1-Pyrroline-3-hydroxy-5-carboxylate + NADPH + H+ (R03293, EC 1.5.1.2). Catalysed by pyrroline-5-carboxylate reductase: B1NLA3E_08780, B1NLA3E_15255.
  alpha-D-Ribose 1-phosphate <=> D-Ribose 5-phosphate (R01057, EC 5.4.2.2, 5.4.2.7). Catalysed by phosphoglucomutase: B1NLA3E_03680; phosphopentomutase: B1NLA3E_15160.
  UMP <=> UTP. UTP + H2O <=> UMP + Diphosphate (R00662, EC 3.6.1.-). Catalysed by nucleoside triphosphate pyrophosphatase: B1NLA3E_16690.
  UMP <=> Uridine. UMP + H2O <=> Uridine + Orthophosphate (R00963, EC 3.1.3.5). Catalysed by 5'-nucleotidase: B1NLA3E_09110; 5'/3'-nucleotidase: B1NLA3E_01470.

The pathway described above: Metabolic pathways - Bacillus sp. 1NLA3E
KEGG pathway baci01100
